Reactions with no subsystem in Archaeoglobus veneficus (strain DSM 11195 / SNP6) (part 2 of 3)
Subsystem of Path2Models BMID000000141381, a genome-scale metabolic model of Archaeoglobus veneficus (strain DSM 11195 / SNP6). It holds 382 reactions and 263 genes.

reaction | equation | compartment | EC | gene rule | PMID
MNXR61450_i | [protein]-disulfide + H2O + a primary alcohol <=> alkyl hydroperoxide + 2 peptidyl-cysteine | intracellular | 1.11.1.15 | MetaCyc_GHD5_659_MONOMER | -
MNXR63926_i | thioredoxin + alkyl hydroperoxide <=> thioredoxin disulfide + H2O + a primary alcohol | intracellular | 1.11.1.15 | MetaCyc_GHD5_659_MONOMER | -
MNXR64198_i | thioredoxin <=> thioredoxin disulfide + 2 e(-) | intracellular | - | - | -
MNXR59109_i: Reduced ferredoxin:dinitrogen oxidoreductase (ATP-hydrolysing) | H2 <=> 2 H(+) + 2 e(-) | intracellular | 1.18.6.1 | MetaCyc_GHD5_431_MONOMER or MetaCyc_GHD5_539_MONOMER or MetaCyc_GHD5_1101_MONOMER or MetaCyc_GHD5_1144_MONOMER or MetaCyc_GHD5_1599_MONOMER or MetaCyc_GHD5_1604_MONOMER or MetaCyc_GHD5_1895_MONOMER or MetaCyc_GHD5_2154_MONOMER | -
MNXR7457_i: 2'-Deoxyribonucleoside diphosphate:oxidized-thioredoxin 2'-oxidoreductase | thioredoxin + ribonucleoside diphosphate <=> thioredoxin disulfide + H2O + 2'-deoxyribonucleoside diphosphate | intracellular | 1.17.4.1 | MetaCyc_GHD5_1254_MONOMER | -
MNXR7456_i: 2'-Deoxyribonucleoside triphosphate:oxydized-thioredoxin 2'-oxidoreductase | thioredoxin + ribonucleoside triphosphate <=> thioredoxin disulfide + H2O + 2'-deoxyribonucleoside triphosphate | intracellular | 1.17.4.2 | MetaCyc_GHD5_328_MONOMER | -
MNXR59141_i: Deoxynucleoside triphosphate:DNA deoxynucleotidyltransferase | 2'-deoxyribonucleoside triphosphate + DNA <=> diphosphate(3-) + DNA | intracellular | 2.7.7.31, 2.7.7.49, 2.7.7.7 | MetaCyc_GHD5_338_MONOMER or MetaCyc_GHD5_1571_MONOMER or MetaCyc_GHD5_1033_MONOMER or MetaCyc_GHD5_1748_MONOMER | -
MNXR61646_i | H2O + DNA <=> a double stranded DNA with 5'-terminal phosphate | intracellular | 3.1.21.4, 3.1.21.5 | MetaCyc_GHD5_243_MONOMER or MetaCyc_GHD5_1157_MONOMER | -
MNXR61647_i | H2O + DNA <=> a 5'-phospho terminated DNA + a 3'-hydroxy terminated DNA | intracellular | 3.1.21.7 | MetaCyc_GHD5_1699_MONOMER | -
MNXR37948_i | DNA <=> a nucleoside monophosphate | intracellular | 3.1.11.- | MetaCyc_GHD5_1571_MONOMER | -
MNXR61655_i | H2O + a RNA-DNA hybrid <=> DNA + a nucleoside monophosphate | intracellular | 3.1.26.4 | MetaCyc_GHD5_1262_MONOMER | -
MNXR37998_i | a tRNA precursor with a 5' extension and a long 3' trailer <=> a tRNA precursor with a 5' extension and a short 3' extension + a nucleoside monophosphate | intracellular | 3.1.13.1 | MetaCyc_GHD5_1094_MONOMER | -
MNXR19665_i | a tRNA precursor with a 5' extension and a short 3' extension <=> a single-stranded RNA + a tRNA precursor with a short 3' extension | intracellular | 3.1.26.5 | MetaCyc_GHD5_1071_MONOMER or MetaCyc_GHD5_1072_MONOMER or MetaCyc_GHD5_1094_MONOMER or MetaCyc_GHD5_451_MONOMER or MetaCyc_GHD5_998_MONOMER | -
MNXR24308_i | a tRNA precursor with a 5' extension <=> a single-stranded RNA + an uncharged tRNA | intracellular | 3.1.26.5 | MetaCyc_GHD5_1094_MONOMER or MetaCyc_GHD5_451_MONOMER or MetaCyc_GHD5_998_MONOMER | -
MNXR19663_i | RNase III mRNA processing substrate <=> RNase III processing product mRNA + 2 a single-stranded RNA | intracellular | 3.1.26.3 | MetaCyc_GHD5_1094_MONOMER | -
MNXR24321_i | RNase E mRNA processing substrate <=> RNase E processing product mRNA + a single-stranded RNA | intracellular | 3.1.26.12 | MetaCyc_GHD5_1094_MONOMER | -
MNXR19661_i | RNase E degradation substrate mRNA <=> a single-stranded RNA | intracellular | 3.1.26.12 | MetaCyc_GHD5_1094_MONOMER | -
MNXR24322_i | 5S rRNA + 2 a single-stranded RNA <=> 9S rRNA | intracellular | 3.1.26.12 | MetaCyc_GHD5_1094_MONOMER | -
MNXR24323_i | RNase G degradation substrate mRNA <=> 2 a single-stranded RNA | intracellular | 3.1.26.12 | MetaCyc_GHD5_1094_MONOMER | -
MNXR24313_i | a polycistronic tRNA precursor <=> a tRNA precursor with a 5' extension and a short 3' extension + a polycistronic tRNA precursor | intracellular | 3.1.26.12 | MetaCyc_GHD5_1094_MONOMER | -
MNXR24306_i | a polycistronic tRNA precursor <=> a polycistronic tRNA precursor + a tRNA precursor with a 5' extension and a long 3' trailer | intracellular | 3.1.26.12 | MetaCyc_GHD5_1094_MONOMER | -
MNXR36848_i | a nucleoside monophosphate <=> RNase II degradation substrate mRNA | intracellular | 3.1.13.1 | MetaCyc_GHD5_1094_MONOMER | -
MNXR62054_i | H2O + a dinucleotide (nucleic acid) <=> 2 H(+) + 2 a nucleoside monophosphate | intracellular | 3.6.1.9 | MetaCyc_GHD5_560_MONOMER or MetaCyc_GHD5_1038_MONOMER | -
MNXR20784_i | H(+) + canavaninosuccinate + diphosphate(3-) + AMP <=> O-ureidohomoserine + ATP + L-aspartate(1-) | intracellular | 6.3.4.5 | MetaCyc_GHD5_1894_MONOMER | -
MNXR24844_i | ATP + a tRNA precursor + 2 CTP(3-) <=> 3 diphosphate(3-) + a tRNA containing a 3' CCA end | intracellular | 2.7.7.72 | MetaCyc_GHD5_1871_MONOMER | -
MNXR55347_i | diphosphate(3-) + AMP + α-linolenoyl-CoA <=> CoA + ATP + alpha-linolenate | intracellular | 6.2.1.3 | MetaCyc_GHD5_1027_MONOMER | -
MNXR61858_i | diphosphate(3-) + AMP + a 2,3,4-saturated fatty acyl CoA <=> CoA + ATP + a 2,3,4-saturated fatty acid | intracellular | 6.2.1.3 | MetaCyc_GHD5_1027_MONOMER | -
MNXR62726_i | diphosphate(3-) + AMP + eicosapentaenoyl-CoA <=> CoA + all-cis-5,8,11,14,17-icosapentaenoate + ATP | intracellular | 6.2.1.3 | MetaCyc_GHD5_1027_MONOMER | -
MNXR1994_i | caprate + CoA + ATP <=> diphosphate(3-) + AMP + decanoyl-CoA | intracellular | 6.2.1.3 | - | -
RXN66-483 | a 2-methyl branched 2,3,4-saturated fatty acid: + CoA + ATP <=> a 2-methyl branched 2,3,4-saturated fatty acyl-CoA: + diphosphate(3-) + AMP | intracellular | - | - | -
MNXR2015_i | diphosphate(3-) + AMP + linoleoyl-CoA(4-) <=> CoA + linoleate + ATP | intracellular | 6.2.1.3 | MetaCyc_GHD5_1027_MONOMER | -
MNXR64141_i | diphosphate(3-) + AMP + a 3-methyl-branched 2,3,4-saturated fatty acyl-CoA <=> CoA + ATP + a 3-methyl-branched 2,3,4-saturated fatty acid | intracellular | 6.2.1.- | - | -
MNXR22988_i | diphosphate(3-) + AMP + acyl-CoA <=> CoA + ATP + oleate | intracellular | 6.2.1.3 | MetaCyc_GHD5_1027_MONOMER | -
MNXR2010_i | diphosphate(3-) + AMP + oleoyl-CoA(4-) <=> CoA + ATP + oleate | intracellular | 6.2.1.3 | MetaCyc_GHD5_1027_MONOMER | -
MNXR55353_i | diphosphate(3-) + (Z)-15-tetracosenoyl-CoA + AMP <=> CoA + ATP + nervonate | intracellular | 6.2.1.3 | MetaCyc_GHD5_1027_MONOMER | -
MNXR2041_i | diphosphate(3-) + AMP + octanoyl-CoA(4-) <=> CoA + ATP + octanoate | intracellular | 6.2.1.2, 6.2.1.3 | - | -
MNXR64149_i | diphosphate(3-) + AMP + a straight chain 2,3,4-saturated fatty acyl CoA <=> CoA + ATP + a straight chain 2,3,4-saturated fatty acid | intracellular | 6.2.1.- | - | -
RXN66-480 | phytenate: C20H37O2 + ATP + CoA <=> phytenoyl-CoA: C41H68N7O17P3S + AMP + diphosphate(3-) | intracellular | - | MetaCyc_GHD5_1027_MONOMER | -
RXN66-484 | pristanate + CoA + ATP <=> pristanoyl-CoA + diphosphate(3-) + AMP | intracellular | - | - | -
MNXR22341_i | diphosphate(3-) + AMP + 3-[(3aS,4S,7aS)-7a-methyl-1,5-dioxo-octahydro-1H-inden-4-yl]propanoyl-CoA <=> CoA + ATP + 9,17-dioxo-1,2,3,4,10,19-hexanorandrostan-5-oate | intracellular | 6.2.1.3 | MetaCyc_GHD5_1027_MONOMER | -
MNXR62670_i | 2 H(+) + 3-oxocholest-4-en-26-oate + CoA + ATP <=> diphosphate(3-) + AMP + 3-oxocholest-4-en-26-oyl-CoA | intracellular | 6.2.1.3 | MetaCyc_GHD5_1027_MONOMER | -
MNXR14612_i | diphosphate(3-) + RNA <=> RNA + ribonucleoside triphosphate | intracellular | 2.7.7.48, 2.7.7.6 | MetaCyc_GHD5_389_MONOMER or MetaCyc_GHD5_863_MONOMER or MetaCyc_GHD5_1079_MONOMER or MetaCyc_GHD5_1386_MONOMER or MetaCyc_GHD5_1387_MONOMER or MetaCyc_GHD5_1631_MONOMER or MetaCyc_GHD5_1744_MONOMER or MetaCyc_GHD5_369_MONOMER or MetaCyc_GHD5_400_MONOMER or MetaCyc_GHD5_862_MONOMER or MetaCyc_GHD5_1388_MONOMER or MetaCyc_GHD5_1629_MONOMER or MetaCyc_GHD5_1385_MONOMER | -
MNXR61660_i | RNA + H2O <=> a 3' phosphooligonucleotide + nucleoside 3'-phosphate | intracellular | 3.1.27.1, 3.1.27.5 | MetaCyc_GHD5_1094_MONOMER | -
MNXR6657_i: NTP phosphohydrolase | H2O + ribonucleoside triphosphate <=> 2 H(+) + ribonucleoside diphosphate + phosphate | intracellular | 3.6.1.15, 3.6.4.13 | MetaCyc_GHD5_169_MONOMER or MetaCyc_GHD5_590_MONOMER | -
MNXR8314_i: ATP:nucleoside-diphosphate phosphotransferase | H(+) + ATP + ribonucleoside diphosphate <=> ribonucleoside triphosphate + ADP | intracellular | 2.7.4.6 | MetaCyc_GHD5_462_MONOMER | -
MNXR4373_i: diphosphate phosphohydrolase | H(+) + 2 phosphate <=> diphosphate(3-) + H2O | intracellular | 3.6.1.1 | MetaCyc_GHD5_946_MONOMER | -
MNXR63502_i | H(+) + ATP + molybdopterin(3-) <=> diphosphate(3-) + adenylyl-molybdopterin | intracellular | 2.7.7.75 | MetaCyc_GHD5_248_MONOMER | -
MNXR61222_i: adenylyl-molybdopterin:molybdate molybdate transferase (AMP-forming) | H(+) + molybdic acid + adenylyl-molybdopterin <=> 3 H(+) + AMP + H2O + MoO2-molybdopterin cofactor | intracellular | 2.10.1.1 | MetaCyc_GHD5_248_MONOMER | -
MNXR63860_i | H(+) + MoO2-molybdopterin cofactor + GTP <=> diphosphate(3-) + Mo(VI)-molybdopterin guanine dinucleotide | intracellular | 2.7.7.77 | MetaCyc_GHD5_282_MONOMER or MetaCyc_GHD5_1193_MONOMER | -
MNXR9544_i | diphosphate(3-) + precursor Z <=> GTP | intracellular | 4.1.99.18 | MetaCyc_GHD5_283_MONOMER | -
MNXR20777_i | diphosphate(3-) + Cyclic-Phosphate-Terminated-RNAs + AMP <=> 3-Prime-Phosphate-Terminated-RNAs + ATP | intracellular | 6.5.1.4 | MetaCyc_GHD5_2155_MONOMER | -
MNXR64146_i | diphosphate(3-) + AMP + a (R)-2-hydroxy straight chain 2,3,4-saturated fatty acyl CoA <=> CoA + ATP + a (R)-2-hydroxy straight chain 2,3,4-saturated fatty acid | intracellular | 6.2.1.- | - | -
MNXR63392_i | Dimethylallyl diphosphate + 3-methyl-1-(2,4,6-trihydroxyphenyl)butan-1-one <=> H(+) + 4-prenylphlorisovalerophenone + diphosphate(3-) | intracellular | 2.5.1.- | MetaCyc_GHD5_1559_MONOMER | -
MNXR63391_i | diphosphate(3-) + diprenylphlorisovalerophenone <=> 4-prenylphlorisovalerophenone + Dimethylallyl diphosphate | intracellular | 2.5.1.- | MetaCyc_GHD5_1559_MONOMER | -
MNXR63394_i | diphosphate(3-) + diprenylphlorisobutyrophenone <=> 4-prenylphlorisobutyrophenone + Dimethylallyl diphosphate | intracellular | 2.5.1.- | MetaCyc_GHD5_1559_MONOMER | -
MNXR63715_i | 4-hydroxybenzoate + all-trans-Heptaprenyl diphosphate <=> diphosphate(3-) + 3-heptaprenyl-4-hydroxybenzoate | intracellular | 2.5.1.39 | MetaCyc_GHD5_1226_MONOMER | -
MNXR56197_i | H(+) + diphosphate(3-) + 3-decaprenyl-4-hydroxybenzoate <=> 4-hydroxybenzoate + all-trans-decaprenyl diphosphate | intracellular | 2.5.1.39 | MetaCyc_GHD5_1226_MONOMER | -
MNXR21421_i | 4-hydroxybenzoate + a polyisoprenyl diphosphate <=> diphosphate(3-) + a 4-hydroxy-3-polyprenylbenzoate | intracellular | 2.5.1.39 | MetaCyc_GHD5_1226_MONOMER | -
MNXR21418_i | a carboxy-adenylated small subunit of molybdopterin synthase + diphosphate(3-) <=> a small subunit of molybdopterin synthase + ATP | intracellular | 2.7.7.80 | - | -
MNXR63500_i | 2 a small subunit of molybdopterin synthase + molybdopterin(3-) <=> 2 a thiocarboxylated small subunit of molybdopterin synthase + precursor Z + H2O | intracellular | 2.8.1.12 | MetaCyc_GHD5_222_MONOMER | -
MNXR22178_i | a carboxy-adenylated small subunit of molybdopterin synthase + an [L-cysteine desulfurase]-S-sulfanyl-L-cysteine <=> a thiocarboxylated small subunit of molybdopterin synthase + AMP + an L-cysteine desulfurase | intracellular | 2.8.1.11 | - | -
MNXR24160_i | L-cysteine zwitterion + an L-cysteine desulfurase <=> L-alanine zwitterion + an [L-cysteine desulfurase]-S-sulfanyl-L-cysteine | intracellular | 2.8.1.7 | - | -
MNXR20176_i | a biotinylated [BCCP monomer] + diphosphate(3-) + AMP <=> a [biotin-carboxyl-carrier protein monomer] + ATP + biotin | intracellular | 6.3.4.15 | MetaCyc_GHD5_1757_MONOMER | -
MNXR61487_i | a DNA containing 6-O-methylguanine + peptidyl-cysteine <=> DNA (without 6-O-methylguanine) + a protein-S-methyl-L-cysteine | intracellular | 2.1.1.63 | MetaCyc_GHD5_2047_MONOMER | -
MNXR22349_i | NADH(2-) + H2O <=> (6R)-6beta-hydroxy-1,4,5,6-tetrahydronicotinamide adenine dinucleotide | intracellular | - | - | -
MNXR22348_i | NADH(2-) + H2O <=> (6S)-6beta-hydroxy-1,4,5,6-tetrahydronicotinamide adenine dinucleotide | intracellular | - | - | -
MNXR60418_i: [eIF5A-precursor]-deoxyhypusine:NAD+ oxidoreductase | H(+) + NADH(2-) + an [eIF5A-precursor]-N-(4-aminobutylidene)-lysine <=> an [eIF5A-precursor]-deoxyhypusine + NAD(+) | intracellular | 2.5.1.46 | MetaCyc_GHD5_1188_MONOMER or MetaCyc_GHD5_1378_MONOMER | -
MNXR19533_i | H(+) + an [eIF5A-precursor]-deoxyhypusine + propane-1,3-diamine <=> spermidine(3+) + an [eIF5A-precursor]-lysine | intracellular | 2.5.1.46 | MetaCyc_GHD5_1188_MONOMER or MetaCyc_GHD5_1378_MONOMER | -
MNXR62977_i | an [eIF5A-precursor]-lysine + a [protein]-N-(4-aminobutylidene)-lysine <=> a [protein]-L-lysine + an [eIF5A-precursor]-N-(4-aminobutylidene)-lysine | intracellular | - | MetaCyc_GHD5_1188_MONOMER or MetaCyc_GHD5_1378_MONOMER | -
MNXR62976_i | H(+) + propane-1,3-diamine + a [protein]-N-(4-aminobutylidene)-lysine <=> N-[(E)-4-ammoniobutylidene]propane-1,3-diaminium + a [protein]-L-lysine | intracellular | - | MetaCyc_GHD5_1188_MONOMER or MetaCyc_GHD5_1378_MONOMER | -
MNXR17329_i: spermidine:NAD+ oxidoreductase | H(+) + NADH(2-) + N-[(E)-4-ammoniobutylidene]propane-1,3-diaminium <=> spermidine(3+) + NAD(+) | intracellular | 2.5.1.46 | MetaCyc_GHD5_1188_MONOMER or MetaCyc_GHD5_1378_MONOMER | -
MNXR22918_i | H(+) + NADH(2-) + an [apo BCAA dehydrogenase E2 protein] N6-lipoyl-L-lysine <=> an [apo BCAA dehydrogenase E2 protein] N6-dihydrolipoyl-L-lysine + NAD(+) | intracellular | 1.8.1.4 | - | -
MNXR37192_i | 2-methylbutanoyl-CoA + an [apo BCAA dehydrogenase E2 protein] N6-dihydrolipoyl-L-lysine <=> [lipoamide acyltransferase] N6-S-[2-methylbutanoyl]dihydrolipoyl-L-lysine + CoA | intracellular | 2.3.1.168 | - | -
MNXR20554_i | (S)-3-methyl-2-oxovalerate + an [apo BCAA dehydrogenase E2 protein] N6-lipoyl-L-lysine <=> [lipoamide acyltransferase] N6-S-[2-methylbutanoyl]dihydrolipoyl-L-lysine + CO(2) | intracellular | 1.2.4.4 | - | -
MNXR20389_i | glycine + a [glycine-cleavage complex H protein] N6-lipoyl-L-lysine <=> a [glycine-cleavage complex H protein] N6-aminomethyldihydrolipoyl-L-lysine + CO(2) | intracellular | 1.4.4.2 | - | -
MNXR63788_i | H(+) + a palmitoyl-[acp] + malonyl-CoA <=> a 3-oxo-stearoyl-[acp] + CoA + CO(2) | intracellular | 2.3.1.41 | MetaCyc_GHD5_808_MONOMER | -
MNXR23932_i | H(+) + a 3-oxo-stearoyl-[acp] + NADPH <=> a (R)-3-hydroxystearoyl-[acp] + NADP(+) | intracellular | 1.1.1.100 | - | -
MNXR7354_i: CoA:NADP+ oxidoreductase | H(+) + CoA-disulfide + NADPH <=> 2 CoA + NADP(+) | intracellular | 1.8.1.14 | MetaCyc_GHD5_631_MONOMER or MetaCyc_GHD5_1929_MONOMER | -
MNXR62989_i | H(+) + NADPH + 3-oxo-docosapentaenoyl-CoA <=> NADP(+) + 3-hydroxy-docosapentaenoyl-CoA | intracellular | 1.1.1.100 | MetaCyc_GHD5_1308_MONOMER or MetaCyc_GHD5_1907_MONOMER | -
MNXR23871_i | H(+) + NADPH + a 3-oxo-decanoyl-[acp] <=> NADP(+) + an (R)-3-hydroxydecanoyl-[acp] | intracellular | 1.1.1.100 | - | -
MNXR64025_i | H(+) + a cis,cis-delta17,35-3-oxo-C54:2-[acp] + NADPH <=> a cis,cis-delta17,35-3-hydroxyC54:2-[acp] + NADP(+) | intracellular | 1.1.1.100 | MetaCyc_GHD5_1308_MONOMER or MetaCyc_GHD5_1907_MONOMER | -
MNXR64058_i | H(+) + a cis,cis-delta5,17-3-oxo-C36:2-[acp] + NADPH <=> a cis,cis-delta5,17-3-hydroxyC36:2[acp] + NADP(+) | intracellular | 1.1.1.100 | MetaCyc_GHD5_1308_MONOMER or MetaCyc_GHD5_1907_MONOMER | -
MNXR23874_i | H(+) + NADPH + a 3-oxo-dodecanoyl-[acp] <=> a (R)-3-hydroxydodecanoyl-[acp] + NADP(+) | intracellular | 1.1.1.100 | - | -
MNXR64075_i | H(+) + a cis,cis-delta11,23-3-oxo-C42:2-[acp] + NADPH <=> a cis,cis-delta11,23-3-hydroxyC42:2-[acp] + NADP(+) | intracellular | 1.1.1.100 | MetaCyc_GHD5_1308_MONOMER or MetaCyc_GHD5_1907_MONOMER | -
MNXR23861_i | H(+) + NADPH + an acetoacetyl-[acp] <=> NADP(+) + a (R)-3-hydroxybutanoyl-[acp] | intracellular | 1.1.1.100 | MetaCyc_GHD5_1308_MONOMER or MetaCyc_GHD5_1907_MONOMER | -
MNXR62733_i | H(+) + NADPH + 3-oxo-eicosatrienoyl-CoA <=> NADP(+) + 3-hydroxy-eicosatrienoyl-CoA | intracellular | 1.1.1.100 | MetaCyc_GHD5_1308_MONOMER or MetaCyc_GHD5_1907_MONOMER | -
MNXR23864_i | H(+) + NADPH + a 3-oxo-hexanoyl-[acp] <=> an (R)-3-hydroxyhexanoyl-[acp] + NADP(+) | intracellular | 1.1.1.100 | - | -
MNXR20969_i | H(+) + a 3-oxo-cis-Δ9-hexadecenoyl-[acp] + NADPH <=> a 3R-hydroxy cis Δ9-hexadecenoyl-[acp] + NADP(+) | intracellular | 1.1.1.100 | - | -
MNXR62742_i | H(+) + NADPH + a 3-oxo-docosapentaenoyl [acp] <=> NADP(+) + 3R-hydroxy-docosapentaenoyl [acp] | intracellular | 1.1.1.100 | - | -
MNXR64056_i | H(+) + a cis,cis-delta7,25-3-oxo-C44:2-[acp] + NADPH <=> a cis,cis-delta7,25-3-hydroxyC44:2-[acp] + NADP(+) | intracellular | 1.1.1.100 | MetaCyc_GHD5_1308_MONOMER or MetaCyc_GHD5_1907_MONOMER | -
MNXR64080_i | H(+) + a cis-delta5-3-oxo-C24:1-[acp] + NADPH <=> a cis-delta5-3-hydroxyC24:1-[acp] + NADP(+) | intracellular | 1.1.1.100 | - | -
MNXR64017_i | H(+) + a cis,cis-delta15,33-3-oxo-C52:2-[acp] + NADPH <=> a cis,cis-delta15,33-3-hydroxy C52:2-[acp] + NADP(+) | intracellular | 1.1.1.100 | MetaCyc_GHD5_1308_MONOMER or MetaCyc_GHD5_1907_MONOMER | -
MNXR64024_i | H(+) + a cis,cis-delta5,23-3-oxo-C42:2-[acp] + NADPH <=> a cis,cis-delta5,23-3-hydroxyC42:2-[acp] + NADP(+) | intracellular | 1.1.1.100 | MetaCyc_GHD5_1308_MONOMER or MetaCyc_GHD5_1907_MONOMER | -
MNXR24442_i | NADPH + a 3-oxo-behenoyl-[acp] <=> NADP(+) + a (R)-3-hydroxybehenoyl-[acp] | intracellular | 1.1.1.100 | MetaCyc_GHD5_1308_MONOMER or MetaCyc_GHD5_1907_MONOMER | -
MNXR64091_i | H(+) + a cis,cis-delta19,31-3-oxo-C50:2-[acp] + NADPH <=> a cis,cis-delta19,31-3-hydroxyC50:2-[acp] + NADP(+) | intracellular | 1.1.1.100 | MetaCyc_GHD5_1308_MONOMER or MetaCyc_GHD5_1907_MONOMER | -
MNXR21510_i | H(+) + a 3-oxo-pimelyl-[acp] methyl ester + NADPH <=> a 3R-hydroxypimelyl-[acp] methyl ester + NADP(+) | intracellular | 1.1.1.100 | - | -
MNXR64040_i | H(+) + a cis,cis-delta7,19-3-oxo-C38:2-[acp] + NADPH <=> a cis,cis-delta7,19-3-hydroxyC38:2-[acp] + NADP(+) | intracellular | 1.1.1.100 | MetaCyc_GHD5_1308_MONOMER or MetaCyc_GHD5_1907_MONOMER | -
MNXR64074_i | H(+) + a cis,cis-delta21,39-3-oxo-C58:2-[acp] + NADPH <=> a cis,cis-delta21,39-3-hydroxyC58:2-[acp] + NADP(+) | intracellular | 1.1.1.100 | MetaCyc_GHD5_1308_MONOMER or MetaCyc_GHD5_1907_MONOMER | -
MNXR64085_i | H(+) + a cis,cis-delta11,29-3-oxo-C48:2-[acp] + NADPH <=> a cis,cis-delta11,29-3-hydroxy C48:2-[acp] + NADP(+) | intracellular | 1.1.1.100 | MetaCyc_GHD5_1308_MONOMER or MetaCyc_GHD5_1907_MONOMER | -
MNXR20965_i | H(+) + a 3-oxo-cis-Δ7-tetradecenoyl-[acp] + NADPH <=> a 3R-hydroxy cis Δ7-tetradecenoyl-[acp] + NADP(+) | intracellular | 1.1.1.100 | MetaCyc_GHD5_1308_MONOMER or MetaCyc_GHD5_1907_MONOMER | -
MNXR23892_i | H(+) + a 3-oxo-cis-vaccenoyl-[acp] + NADPH <=> a (R)-3-hydroxy-cis-vaccenoyl-[acp] + NADP(+) | intracellular | 1.1.1.100 | - | -
MNXR64031_i | H(+) + a cis,cis-delta13,25-3-oxo-C44:2-[acp] + NADPH <=> a cis,cis-delta13,25-3-hydroxyC44:2-[acp] + NADP(+) | intracellular | 1.1.1.100 | MetaCyc_GHD5_1308_MONOMER or MetaCyc_GHD5_1907_MONOMER | -
MNXR64012_i | H(+) + a cis-delta19-3-oxo-C38:1-[acp] + NADPH <=> a cis-delta19-3-hydroxyC38:1-[acp] + NADP(+) | intracellular | 1.1.1.100 | - | -
MNXR64043_i | H(+) + a cis-delta21-3-oxo-C40:1-[acp] + NADPH <=> a cis-delta21-3-hydroxyC40:1-[acp] + NADP(+) | intracellular | 1.1.1.100 | - | -
MNXR23882_i | H(+) + NADPH + a 3-oxo-palmitoyl-[acp] <=> an (R)-3-hydroxypalmitoyl-[acp] + NADP(+) | intracellular | 1.1.1.100 | - | -
MNXR64021_i | H(+) + a cis-delta11-3-oxo-C30:1-[acp] + NADPH <=> a cis-delta11-3-hydroxyC30:1-[acp] + NADP(+) | intracellular | 1.1.1.100 | - | -
MNXR64035_i | H(+) + a cis-delta9-3-oxo-C28:1-[acp] + NADPH <=> a cis-delta9-3-hydroxyC28:1-[acp] + NADP(+) | intracellular | 1.1.1.100 | - | -
MNXR64079_i | H(+) + a cis,cis-delta17,29-3-oxo-C48:2-[acp] + NADPH <=> a cis,cis-delta17,29-3-hydroxyC48:2-[acp] + NADP(+) | intracellular | 1.1.1.100 | MetaCyc_GHD5_1308_MONOMER or MetaCyc_GHD5_1907_MONOMER | -
MNXR21506_i | H(+) + a 3-oxo-glutaryl-[acp] methyl ester + NADPH <=> a 3R-hydroxyglutaryl-[acp] methyl ester + NADP(+) | intracellular | 1.1.1.100 | MetaCyc_GHD5_1308_MONOMER or MetaCyc_GHD5_1907_MONOMER | -
MNXR19616_i | H(+) + NADPH + a 3-oxoacyl-[acp] <=> NADP(+) + a (3R)-3-hydroxyacyl-[acyl-carrier protein] | intracellular | 1.1.1.100 | MetaCyc_GHD5_1308_MONOMER or MetaCyc_GHD5_1907_MONOMER | -
MNXR23888_i | H(+) + a 3-oxo-petroslinoyl-[acp] + NADPH <=> a (R)-3-hydroxypetroselinoyl-[acp] + NADP(+) | intracellular | 1.1.1.100 | - | -
MNXR64039_i | H(+) + a cis-delta13-3-oxo-C32:1-[acp] + NADPH <=> a cis-delta13-3-hydroxyC32:1-[acp] + NADP(+) | intracellular | 1.1.1.100 | - | -
MNXR64051_i | H(+) + a cis-delta15-3-oxo-C34:1-[acp] + NADPH <=> a cis-delta15-3-hydroxyC34:1-[acp] + NADP(+) | intracellular | 1.1.1.100 | - | -
MNXR64059_i | H(+) + a cis,cis-delta19,37-3-oxo-C56:2-[acp] + NADPH <=> a cis,cis-delta19,37-3-hydroxy-C56:2-[acp] + NADP(+) | intracellular | 1.1.1.100 | MetaCyc_GHD5_1308_MONOMER or MetaCyc_GHD5_1907_MONOMER | -
MNXR64065_i | H(+) + a cis,cis-delta15,27-3-oxo-C46:2-[acp] + NADPH <=> a cis,cis-delta15,27-3-hydroxyC46:2-[acp] + NADP(+) | intracellular | 1.1.1.100 | MetaCyc_GHD5_1308_MONOMER or MetaCyc_GHD5_1907_MONOMER | -
MNXR64073_i | H(+) + a cis,cis-delta9,27-3-oxo-C46:2-[acp] + NADPH <=> a cis,cis-delta9,27-3-hydroxyC46:2-[acp] + NADP(+) | intracellular | 1.1.1.100 | MetaCyc_GHD5_1308_MONOMER or MetaCyc_GHD5_1907_MONOMER | -
MNXR64052_i | H(+) + a cis-delta7-3-oxo-C26:1-[acp] + NADPH <=> a cis-delta7-3-hydroxyC26:1-[acp] + NADP(+) | intracellular | 1.1.1.100 | - | -
MNXR23878_i | H(+) + NADPH + a 3-oxo-myristoyl-[acp] <=> NADP(+) + an (3R)-3-hydroxymyristoyl-[acp] | intracellular | 1.1.1.100 | - | -
MNXR24130_i | H(+) + a 3-oxo-cis-Δ5-dodecenoyl-[acp] + NADPH <=> a 3R-hydroxy cis Δ5-dodecenoyl-[acp] + NADP(+) | intracellular | 1.1.1.100 | MetaCyc_GHD5_1308_MONOMER or MetaCyc_GHD5_1907_MONOMER | -
MNXR64011_i | H(+) + a cis,cis-delta13,31-3-oxo-C50:2-[acp] + NADPH <=> a cis,cis-delta13,31-3-hydroxy C50:2-[acp] + NADP(+) | intracellular | 1.1.1.100 | MetaCyc_GHD5_1308_MONOMER or MetaCyc_GHD5_1907_MONOMER | -
MNXR23868_i | H(+) + NADPH + a 3-oxo-octanoyl-[acp] <=> a (R)-3-hydroxyoctanoyl-[acp] + NADP(+) | intracellular | 1.1.1.100 | - | -
MNXR64037_i | H(+) + a cis,cis-delta9,21-3-oxo-C40:2-[acp] + NADPH <=> a cis,cis-delta9,21-3-hydroxyC40:2-[acp] + NADP(+) | intracellular | 1.1.1.100 | MetaCyc_GHD5_1308_MONOMER or MetaCyc_GHD5_1907_MONOMER | -
RXN3O-1803 | a palmitoyl-[acp] + a malonyl-[acp] <=> a 3-oxo-stearoyl-[acp] + CO(2) + holo-[acyl-carrier protein] | intracellular | - | - | -
MNXR37315_i | a 3-oxo-cis-Δ7-tetradecenoyl-[acp] + CO(2) + holo-[acyl-carrier protein] <=> a cis-Δ5-dodecenoyl-[acp] + a malonyl-[acp] | intracellular | 2.3.1.41 | MetaCyc_GHD5_808_MONOMER | -
MNXR64009_i | a cis-delta17-C36:1-[acp] + a malonyl-[acp] <=> a cis-delta19-3-oxo-C38:1-[acp] + CO(2) + holo-[acyl-carrier protein] | intracellular | 2.3.1.41 | MetaCyc_GHD5_808_MONOMER | -
MNXR64020_i | a cis-delta11-3-oxo-C30:1-[acp] + CO(2) + holo-[acyl-carrier protein] <=> a cis-delta9-C28:1-[acp] + a malonyl-[acp] | intracellular | 2.3.1.41 | MetaCyc_GHD5_808_MONOMER | -
MNXR64045_i | a cis-delta5-C24:1-[acp] + a malonyl-[acp] <=> a cis-delta7-3-oxo-C26:1-[acp] + CO(2) + holo-[acyl-carrier protein] | intracellular | 2.3.1.41 | MetaCyc_GHD5_808_MONOMER | -
MNXR37885_i | CO(2) + a 3-oxo-palmitoyl-[acp] + holo-[acyl-carrier protein] <=> a myristoyl-[acp] + a malonyl-[acp] | intracellular | 2.3.1.41 | MetaCyc_GHD5_808_MONOMER | -
MNXR63797_i | H(+) + a myristoyl-[acp] + malonyl-CoA <=> CoA + CO(2) + a 3-oxo-palmitoyl-[acp] | intracellular | 2.3.1.41 | MetaCyc_GHD5_808_MONOMER | -